One subsystem of 2014_08_27_model (marichards/methanococcus), a genome-scale metabolic model of an organism or community that the file does not name: 14 reactions and 10 genes.
The model file names no subsystems; reactions are grouped by the subsystem or pathway that their identifiers have in BiGG, VMH, KEGG or MetaCyc, so a group may be only a fragment of its pathway.

reaction | equation | compartment | EC | gene rule | PMID
3-Carboxy-3-hydroxy-4-methylpentanoate 3-methyl-2-oxobutanoate-lyase | Acetyl-CoA + H2O + 3-Methyl-2-oxobutanoate => H + CoA + 2-Isopropylmalate | cytosol | 2.3.3.13, 4.1.3.12 | mmp1063 | -
2-Isopropylmalate hydro-lyase | 2-Isopropylmalate <=> H2O + 2-Isopropylmaleate | cytosol | 4.2.1.33 | mmp0136 or mmp1149 | -
3-Isopropylmalate hydro-lyase | 3-Isopropylmalate <=> H2O + 2-Isopropylmaleate | cytosol | 4.2.1.33 | mmp1149 and mmp0136 | -
(R)-2,3-Dihydroxy-3-methylpentanoate hydro-lyase | 2_3-Dihydroxy-3-methylvalerate => H2O + 3MOP | cytosol | 4.2.1.9 | mmp0318 | -
3-Isopropylmalate:NAD+ oxidoreductase | NAD + 3-Isopropylmalate <=> H + NADH + 2-isopropyl-3-oxosuccinate | cytosol | 1.1.1.85 | mmp0539 | -
2-Oxo-4-methyl-3-carboxypentanoate decarboxylation | H + 2-isopropyl-3-oxosuccinate => CO2 + 4MOP | cytosol | - | - | -
(R)-2,3-Dihydroxy-3-methylpentanoate:NADP+ oxidoreductase | NADP + 2_3-Dihydroxy-3-methylvalerate <=> H + NADPH + R-3-Hydroxy-3-methyl-2-oxopentanoate | cytosol | 1.1.1.86 | mmp0654 | -
(S)-2-Aceto-2-hydroxybutanoate:NADP+ oxidoreductase (isomerizing) | 2-Aceto-2-hydroxybutanoate <=> R-3-Hydroxy-3-methyl-2-oxopentanoate | cytosol | 1.1.1.86, 5.4.99.3 | mmp0654 | -
(R)-2,3-Dihydroxy-3-methylbutanoate:NADP+ oxidoreductase | NADP + 2_3-Dihydroxy-isovalerate <=> H + NADPH + 2-Oxo-3-hydroxyisovalerate | cytosol | 1.1.1.86 | mmp0654 | -
Citramalate_synthase | Acetyl-CoA + H2O + Pyruvate => H + CoA + Citramalate | cytosol | 2.3.1.182 | mmp1018 | -
(R)-2-Methylmalate hydro-lyase | Citramalate <=> H2O + Citraconate | cytosol | 4.2.1.35 | mmp1149 | -
Isopropylmalate_isomerase | H2O + Citraconate <=> D-erythro-3-methylmalate | cytosol | - | mmp1480 | -
Methylmalate_dehydrogenase | NAD + D-erythro-3-methylmalate <=> CO2 + NADH + 2-Oxobutyrate | cytosol | 1.1.1.85 | mmp0539 | -
2-aceto-2-hydroxybutanoate synthase | H + Pyruvate + 2-Oxobutyrate => CO2 + 2-Aceto-2-hydroxybutanoate | cytosol | 2.2.1.6 | mmp0650 or mmp0651 | -

Subsystem: Valine, leucine and isoleucine biosynthesis